One subsystem of AAA028N15_SEED_model (celawson87/reverseEcology), a genome-scale metabolic model of an organism or community that the file does not name: 3 reactions and 3 genes.
The model file names no subsystems; reactions are grouped by the subsystem or pathway that their identifiers have in BiGG, VMH, KEGG or MetaCyc, so a group may be only a fragment of its pathway.

1. O-Phospho-4-hydroxy-L-threonine phospho-lyase (adding water), EC 4.2.3.1
   H2O + 4-(Phosphonooxy)-threonine -> 4-Hydroxy-L-threonine + H+ + Phosphate  (cytosol_0)
   Genes: AAA028N15_CDS_1689 or AAA028N15_CDS_1655

2. D-erythrose 4-phosphate:NAD+ oxidoreductase, EC 1.2.1.72
   D-Erythrose4-phosphate + H2O + NAD -> 2 H+ + NADH + 4-Phosphoerythronate  (cytosol_0)
   Genes: AAA028N15_CDS_1563

3. rxn05116
   H+ + 2-Amino-3-oxo-4-phosphonooxybutyrate -> CO2 + 3-Amino-2-oxopropyl phosphate  (cytosol_0)
   Genes: unknown gene

Genes: AAA028N15_CDS_1689, AAA028N15_CDS_1655, AAA028N15_CDS_1563

Subsystem: Vitamin B6 metabolism